Pathway: Vitamin B6 metabolism - Sulfitobacter sp. LC.270.F.C4
KEGG pathway slcz00750
Organism: Sulfitobacter sp. LC.270.F.C4 (Prokaryotes > Bacteria > Alphaproteobacteria > Sulfitobacter)
Genes are placed on KEGG's reference pathway by orthology. The organism may not use every step.
Only part of this genome's gene assignments is listed here.
Class: Metabolism > Metabolism of cofactors and vitamins

## Reactions
* O-Phospho-4-hydroxy-L-threonine => 2-Amino-3-oxo-4-phosphonooxybutyrate. O-Phospho-4-hydroxy-L-threonine + NAD+ <=> 2-Amino-3-oxo-4-phosphonooxybutyrate + NADH + H+ (R05681, EC 1.1.1.262). Catalysed by 4-hydroxythreonine-4-phosphate dehydrogenase: pdxA (R1T45_14090).
* 2-Amino-3-oxo-4-phosphonooxybutyrate => 3-Amino-2-oxopropyl phosphate. 2-Amino-3-oxo-4-phosphonooxybutyrate <=> 3-Amino-2-oxopropyl phosphate + CO2 (R07406, EC 1.1.1.262). Catalysed by 4-hydroxythreonine-4-phosphate dehydrogenase: pdxA.
